AGORA2 Escherichia coli O104 H4 str Ec11 5603: Heme synthesis
Organism: Escherichia coli O104 H4 str Ec11 5603
9 reactions and 10 genes.

reaction | equation | compartment | EC | gene rule | PMID
Ferrochelatase, Cytosol | Fe2+ + Protoporphyrin → 2 H+ + Protoheme | cytosol | - | BAE71_RS04155 | -
Heme O synthase | Farnesyl diphosphate + H2O + Protoheme → Heme O + Diphosphate | cytosol | 2.5.1.- | BAE71_RS03910 | -
glutamate-1-semialdehyde aminotransferase | L-Glutamate 1-semialdehyde ⇌ 5-Amino-4-oxopentanoate | cytosol | 5.4.3.8 | BAE71_RS02440 | -
Porphobilinogen Synthase | 2 5-Amino-4-oxopentanoate → 2 H2O + H+ + Porphobilinogen | cytosol | 4.2.1.24 | BAE71_RS03605 | -
Hydroxymethylbilane Synthase | H2O + 4 Porphobilinogen → Hydroxymethylbilane + 4 Ammonium | cytosol | 2.5.1.61, 4.3.1.8 | BAE71_RS24465 | -
Uroporphyrinogen-Iii Synthase | Hydroxymethylbilane → H2O + Uroporphyrinogen III | cytosol | 4.2.1.75 | BAE71_RS24460 or (WP_001275861.1 or BAE71_RS03445) | -
Uroporphyrinogen Decarboxylase (Uroporphyrinogen Iii) | 4 H+ + Uroporphyrinogen III → 4 CO2 + Coproporphyrinogen III | cytosol | 4.1.1.37 | BAE71_RS25490 | -
Coproporphyrinogen Oxidase (O2 Required) | Coproporphyrinogen III + 2 H+ + O2 → 2 CO2 + 2 H2O + Protoporphyrinogen IX | cytosol | 1.3.3.3 | BAE71_RS16545 | -
uroporphyrinogen decarboxylase (uroporphyrinogen I) | UroporphyrinogenI + 4 H+ → 4 CO2 + Coproporphyrinogen I | cytosol | 4.1.1.37 | BAE71_RS25490 | -

Genes: BAE71_RS16545, BAE71_RS04155, BAE71_RS02440, BAE71_RS03910, BAE71_RS24465, BAE71_RS03605, BAE71_RS24460, WP_001275861.1, BAE71_RS03445, BAE71_RS25490